Pathway: Metabolic pathways - Atopobium sp. oral taxon 416 (part 3 of 5)
KEGG pathway atb01100
Organism: Atopobium sp. oral taxon 416 (Prokaryotes > Bacteria > Actinomycetota > Atopobium)
The steps and any description are KEGG's general ones. This genome's genes are matched to them by orthology.

Guanine ribonucleotide biosynthesis, IMP => GDP,GTP (module M00050, partly present):
2) Xanthosine 5'-phosphate <=> GMP. ATP + Xanthosine 5'-phosphate + Ammonia <=> AMP + Diphosphate + GMP (R01230, EC 6.3.5.2). Catalysed by GMP synthase (glutamine-hydrolysing): guaA (J4859_14105). Alternatively: ATP + Xanthosine 5'-phosphate + L-Glutamine + H2O <=> AMP + Diphosphate + GMP + L-Glutamate (R01231, EC 6.3.5.2). Catalysed by GMP synthase (glutamine-hydrolysing): guaA.
3) GMP <=> GDP. ATP + GMP <=> ADP + GDP (R00332, EC 2.7.4.8). Catalysed by guanylate kinase: gmk (J4859_08505).
4) GDP <=> GTP. Reaction R00330. No gene is listed for this step.

Fatty acid biosynthesis, initiation (module M00082, partly present):
1) Acetyl-CoA <=> Malonyl-CoA. ATP + Acetyl-CoA + HCO3- <=> ADP + Orthophosphate + Malonyl-CoA (R00742, EC 6.4.1.2). Catalysed by acetyl-CoA carboxylase, biotin carboxylase subunit: accC (J4859_01030); acetyl-CoA carboxylase biotin carboxyl carrier protein: J4859_01020.
2) Malonyl-CoA <=> Malonyl-[acyl-carrier protein]. Malonyl-CoA + Acyl-carrier protein <=> CoA + Malonyl-[acyl-carrier protein] (R01626, EC 2.3.1.39). Catalysed by [acyl-carrier-protein] S-malonyltransferase: J4859_01005.
3) From the substrate of step 1: Acetyl-CoA <=> Acetyl-[acyl-carrier protein]. Reaction R01624. No gene is listed for this step.
4) Acetyl-[acyl-carrier protein] + Malonyl-[acyl-carrier protein] <=> Acetoacetyl-[acp]. Reaction R04355 (fabF), as in step 1 of module M00083.
Alternative to steps 3-4: Acetyl-CoA + Malonyl-[acyl-carrier protein] <=> Acetoacetyl-[acp]. Acetyl-CoA + Malonyl-[acyl-carrier protein] <=> Acetoacetyl-[acp] + CoA + CO2 (R10707, EC 2.3.1.180). Catalysed by 3-oxoacyl-[acyl-carrier-protein] synthase III: J4859_00990.

Adenine ribonucleotide degradation, AMP => Urate (module M00958, partly present):
1) AMP <=> IMP. Reaction R00181. No gene is listed for this step.
2) IMP <=> Inosine. Reaction R01126. No gene is listed for this step.
3) From the substrate of step 1: AMP <=> Adenosine. Reaction R00183. No gene is listed for this step.
4) Adenosine <=> Inosine. Adenosine + H2O <=> Inosine + Ammonia (R01560, EC 3.5.4.4). Catalysed by purine-nucleoside/S-methyl-5'-thioadenosine phosphorylase / adenosine deaminase: J4859_06755.
5) Inosine <=> Hypoxanthine. Inosine + Orthophosphate <=> Hypoxanthine + alpha-D-Ribose 1-phosphate (R01863, EC 2.4.2.1). Catalysed by purine-nucleoside phosphorylase: J4859_03225; purine-nucleoside phosphorylase: deoD (J4859_04105); purine-nucleoside/S-methyl-5'-thioadenosine phosphorylase / adenosine deaminase: J4859_06755.
6) Hypoxanthine <=> Xanthine. Hypoxanthine + NAD+ + H2O <=> Xanthine + NADH + H+ (R01768, EC 1.17.1.4). Catalysed by xanthine dehydrogenase molybdenum-binding subunit: J4859_04840; xanthine dehydrogenase FAD-binding subunit: xdhB (J4859_04845); xanthine dehydrogenase iron-sulfur-binding subunit: J4859_04850.
7) Xanthine <=> Urate. Xanthine + NAD+ + H2O <=> Urate + NADH + H+ (R02103, EC 1.17.1.4). Catalysed by xanthine dehydrogenase molybdenum-binding subunit: J4859_04840; xanthine dehydrogenase FAD-binding subunit: xdhB; xanthine dehydrogenase iron-sulfur-binding subunit: J4859_04850.

Galactofuranan biosynthesis, decaprenyl phosphate + UDP-GlcNAc (+ dTDP-Rha/UDP-Galf) => GL-5 (module M00888, partly present):
1) Decaprenol phosphate + UDP-N-acetyl-D-glucosamine <=> GlcNAc-pyrophosphoryldecaprenol. UDP-N-acetyl-D-glucosamine + Decaprenol phosphate <=> UMP + GlcNAc-pyrophosphoryldecaprenol (R12075, EC 2.7.8.35). Catalysed by UDP-GlcNAc:undecaprenyl-phosphate/decaprenyl-phosphate GlcNAc-1-phosphate transferase: J4859_08120.
2) GlcNAc-pyrophosphoryldecaprenol + dTDP-L-rhamnose <=> Rhamnosyl-N-acetyl-glucosaminyl-decaprenyl diphosphate. Reaction R12077. No gene is listed for this step.
3) Rhamnosyl-N-acetyl-glucosaminyl-decaprenyl diphosphate + UDP-alpha-D-galactofuranose <=> Glycolipid 3. UDP-alpha-D-galactofuranose + Rhamnosyl-N-acetyl-glucosaminyl-decaprenyl diphosphate <=> UDP + Glycolipid 3 (R12078, EC 2.4.1.287). Catalysed by rhamnopyranosyl-N-acetylglucosaminyl-diphospho-decaprenol beta-1,3/1,4-galactofuranosyltransferase: J4859_02395.
4) Glycolipid 3 <=> Glycolipid 4. UDP-alpha-D-galactofuranose + Glycolipid 3 <=> UDP + Glycolipid 4 (R12079, EC 2.4.1.287). Catalysed by rhamnopyranosyl-N-acetylglucosaminyl-diphospho-decaprenol beta-1,3/1,4-galactofuranosyltransferase: J4859_02395.
5) Glycolipid 4 <=> Glycolipid 5. UDP-alpha-D-galactofuranose + Glycolipid 4 <=> UDP + Glycolipid 5 (R12080, EC 2.4.1.288). Catalysed by galactofuranosylgalactofuranosylrhamnosyl-N-acetylglucosaminyl-diphospho-decaprenol beta-1,5/1,6-galactofuranosyltransferase: J4859_04805, J4859_08465.

Tyrosine biosynthesis, chorismate => HPP => tyrosine (module M00025, partly present):
1) Chorismate <=> Prephenate (R01715, EC 5.4.99.5). Catalysed by chorismate mutase / prephenate dehydratase: J4859_09635.
2) Prephenate <=> 3-(4-Hydroxyphenyl)pyruvate. Prephenate + NAD+ <=> 3-(4-Hydroxyphenyl)pyruvate + CO2 + NADH + H+ (R01728, EC 1.3.1.12). Catalysed by prephenate dehydrogenase: J4859_09615.
3) 3-(4-Hydroxyphenyl)pyruvate <=> L-Tyrosine. L-Tyrosine + 2-Oxoglutarate <=> 3-(4-Hydroxyphenyl)pyruvate + L-Glutamate (R00734, EC 2.6.1.1, 2.6.1.9). Catalysed by histidinol-phosphate aminotransferase: hisC; aspartate aminotransferase: J4859_15050.

C10-C20 isoprenoid biosynthesis, bacteria (module M00364, partly present):
1) Dimethylallyl diphosphate + Isopentenyl diphosphate <=> Geranyl diphosphate. Dimethylallyl diphosphate + Isopentenyl diphosphate <=> Diphosphate + Geranyl diphosphate (R01658, EC 2.5.1.1). Catalysed by geranylgeranyl diphosphate synthase, type I: J4859_02705.
2) Geranyl diphosphate + Isopentenyl diphosphate <=> trans,trans-Farnesyl diphosphate. Geranyl diphosphate + Isopentenyl diphosphate <=> Diphosphate + trans,trans-Farnesyl diphosphate (R02003, EC 2.5.1.10). Catalysed by geranylgeranyl diphosphate synthase, type I: J4859_02705.
3) trans,trans-Farnesyl diphosphate + Isopentenyl diphosphate <=> Geranylgeranyl diphosphate. trans,trans-Farnesyl diphosphate + Isopentenyl diphosphate <=> Diphosphate + Geranylgeranyl diphosphate (R02061, EC 2.5.1.29). Catalysed by geranylgeranyl diphosphate synthase, type I: J4859_02705.

Adenine ribonucleotide biosynthesis, IMP => ADP,ATP (module M00049, partly present):
1) IMP <=> N6-(1,2-Dicarboxyethyl)-AMP. GTP + IMP + L-Aspartate <=> GDP + Orthophosphate + N6-(1,2-Dicarboxyethyl)-AMP (R01135, EC 6.3.4.4). Catalysed by adenylosuccinate synthase: J4859_00435.
2) N6-(1,2-Dicarboxyethyl)-AMP <=> AMP. N6-(1,2-Dicarboxyethyl)-AMP <=> Fumarate + AMP (R01083, EC 4.3.2.2). Catalysed by adenylosuccinate lyase: J4859_00245.
3) AMP <=> ADP. ATP + AMP <=> 2 ADP (R00127, EC 2.7.4.3). Catalysed by adenylate kinase: J4859_02235.
4) ADP <=> ATP. Reaction R00331. No gene is listed for this step.

Pyrimidine ribonucleotide biosynthesis, UMP => UDP/UTP,CDP/CTP (module M00052, partly present):
1) UMP <=> UDP. ATP + UMP <=> ADP + UDP (R00158, EC 2.7.4.22). Catalysed by uridylate kinase: J4859_09370.
2) UDP <=> UTP. Reaction R00156. No gene is listed for this step.
3) UTP <=> CTP. ATP + UTP + Ammonia <=> ADP + Orthophosphate + CTP (R00571, EC 6.3.4.2). Catalysed by CTP synthase: J4859_06685. Alternatively: ATP + UTP + L-Glutamine + H2O <=> ADP + Orthophosphate + CTP + L-Glutamate (R00573, EC 6.3.4.2). Catalysed by CTP synthase: J4859_06685.
4) CTP <=> CDP. Reaction R00570. No gene is listed for this step.

C1-unit interconversion, prokaryotes (module M00140, partly present):
1) Tetrahydrofolate <=> 5,10-Methylenetetrahydrofolate. Reaction R00945. No gene is listed for this step.
2) 5,10-Methylenetetrahydrofolate <=> 5,10-Methenyltetrahydrofolate. 5,10-Methylenetetrahydrofolate + NADP+ <=> 5,10-Methenyltetrahydrofolate + NADPH (R01220, EC 1.5.1.5). Catalysed by methylenetetrahydrofolate dehydrogenase (NADP+) / methenyltetrahydrofolate cyclohydrolase: J4859_07685.
3) 5,10-Methenyltetrahydrofolate <=> 10-Formyltetrahydrofolate. 5,10-Methenyltetrahydrofolate + H2O <=> 10-Formyltetrahydrofolate + H+ (R01655, EC 3.5.4.9). Catalysed by methylenetetrahydrofolate dehydrogenase (NADP+) / methenyltetrahydrofolate cyclohydrolase: J4859_07685; methenyltetrahydrofolate cyclohydrolase: J4859_07680.
4) 10-Formyltetrahydrofolate <=> Tetrahydrofolate. Tetrahydrofolate + Formate + ATP <=> ADP + Orthophosphate + 10-Formyltetrahydrofolate (R00943, EC 6.3.4.3). Catalysed by formate--tetrahydrofolate ligase: J4859_07675.

C4-dicarboxylic acid cycle, phosphoenolpyruvate carboxykinase type (module M00170, partly present):
1) Phosphoenolpyruvate <=> Oxaloacetate. Orthophosphate + Oxaloacetate <=> H2O + Phosphoenolpyruvate + CO2 (R00345, EC 4.1.1.31). Catalysed by phosphoenolpyruvate carboxylase: J4859_12100.
2) Oxaloacetate <=> L-Aspartate. L-Aspartate + 2-Oxoglutarate <=> Oxaloacetate + L-Glutamate (R00355, EC 2.6.1.1). Catalysed by aspartate aminotransferase: J4859_15050.
3) L-Aspartate <=> Oxaloacetate. Reaction R00355 (J4859_15050), as in step 2 of module M00170.
4) Oxaloacetate <=> Phosphoenolpyruvate. Reaction R00341 (pckA), as in step 1 of module M00003.

Isoleucine biosynthesis, pyruvate => 2-oxobutanoate (module M00535, partly present):
1) Pyruvate <=> (R)-2-Methylmalate. Reaction R07399. No gene is listed for this step.
2) (R)-2-Methylmalate <=> 2-Methylmaleate. (R)-2-Methylmalate <=> 2-Methylmaleate + H2O (R03896, EC 4.2.1.35). Catalysed by 3-isopropylmalate/(R)-2-methylmalate dehydratase large subunit: leuC; 3-isopropylmalate/(R)-2-methylmalate dehydratase small subunit: leuD.
3) 2-Methylmaleate <=> D-erythro-3-Methylmalate. 2-Methylmaleate + H2O <=> D-erythro-3-Methylmalate (R03898, EC 4.2.1.35). Catalysed by 3-isopropylmalate/(R)-2-methylmalate dehydratase large subunit: leuC; 3-isopropylmalate/(R)-2-methylmalate dehydratase small subunit: leuD.
4) D-erythro-3-Methylmalate <=> 2-Oxobutanoate. 2-Oxobutanoate + CO2 + NADH + H+ <=> D-erythro-3-Methylmalate + NAD+ (R00994, EC 1.1.1.85). Catalysed by 3-isopropylmalate dehydrogenase: leuB.

Glycine cleavage system (module M00621, partly present):
1) Glycine + Lipoylprotein <=> [Protein]-S8-aminomethyldihydrolipoyllysine + CO2. Reaction R03425. No gene is listed for this step.
2) [Protein]-S8-aminomethyldihydrolipoyllysine + Tetrahydrofolate <=> Dihydrolipoylprotein + 5,10-Methylenetetrahydrofolate + Ammonia (R04125, EC 2.1.2.10). Catalysed by glycine cleavage system T protein (aminomethyltransferase): J4859_08745.
3) Dihydrolipoylprotein <=> Lipoylprotein. Dihydrolipoylprotein + NAD+ <=> Lipoylprotein + NADH + H+ (R03815, EC 1.8.1.4). Catalysed by dihydrolipoyl dehydrogenase: lpdA.
4) From the substrate of step 2: Glycine + Tetrahydrofolate <=> Ammonia + 5,10-Methylenetetrahydrofolate. Glycine + Tetrahydrofolate + NAD+ <=> 5,10-Methylenetetrahydrofolate + Ammonia + CO2 + NADH + H+ (R01221, EC 1.4.1.27). Catalysed by dihydrolipoyl dehydrogenase: lpdA; glycine cleavage system T protein (aminomethyltransferase): J4859_08745.

Cysteine biosynthesis, methionine => cysteine (module M00609, partly present):
1) L-Methionine <=> S-Adenosyl-L-methionine. Orthophosphate + Diphosphate + S-Adenosyl-L-methionine <=> ATP + L-Methionine + H2O (R00177, EC 2.5.1.6). Catalysed by S-adenosylmethionine synthetase: metK (J4859_07335).
2) S-Adenosyl-L-methionine <=> S-Adenosyl-L-homocysteine. Reaction R10404. No gene is listed for this step.
3) S-Adenosyl-L-homocysteine <=> S-Ribosyl-L-homocysteine. S-Adenosyl-L-homocysteine + H2O <=> S-Ribosyl-L-homocysteine + Adenine (R00194, EC 3.2.2.9). Catalysed by adenosylhomocysteine nucleosidase: J4859_07035.
4) S-Ribosyl-L-homocysteine <=> L-Homocysteine. S-Ribosyl-L-homocysteine <=> (S)-4,5-Dihydroxypentane-2,3-dione + L-Homocysteine (R01291, EC 4.4.1.21). Catalysed by S-ribosylhomocysteine lyase: J4859_07030.
5) L-Homocysteine <=> L-Cystathionine. Reaction R10305. No gene is listed for this step.
6) L-Cystathionine <=> L-Cysteine. Reaction R01001. No gene is listed for this step.

Pyrimidine deoxyribonucleotide biosynthesis, UDP => dTTP (module M00938, partly present):
1) UDP <=> dUDP. Reaction R02018. No gene is listed for this step.
2) dUDP <=> dUTP. Reaction R02331. No gene is listed for this step.
3) dUTP <=> dUMP. dUTP + H2O <=> dUMP + Diphosphate (R02100, EC 3.6.1.23). Catalysed by dUTP diphosphatase: dut (J4859_08690).
4) dUMP <=> dTMP. dUMP + 5,10-Methylenetetrahydrofolate <=> Dihydrofolate + dTMP (R02101, EC 2.1.1.45). Catalysed by thymidylate synthase: thyA (J4859_07860).
5) dTMP <=> dTDP. ATP + dTMP <=> ADP + dTDP (R02094, EC 2.7.4.9). Catalysed by dTMP kinase: J4859_03145.
6) dTDP <=> dTTP. Reaction R02093. No gene is listed for this step.

Guanine ribonucleotide degradation, GMP => Urate (module M00959, partly present):
1) GMP <=> Guanosine. Reaction R01227. No gene is listed for this step.
2) Guanosine <=> Guanine. Guanosine + Orthophosphate <=> Guanine + alpha-D-Ribose 1-phosphate (R02147, EC 2.4.2.1). Catalysed by purine-nucleoside phosphorylase: J4859_03225; purine-nucleoside phosphorylase: deoD; purine-nucleoside/S-methyl-5'-thioadenosine phosphorylase / adenosine deaminase: J4859_06755.
3) Guanine <=> Xanthine. Guanine + H2O <=> Xanthine + Ammonia (R01676, EC 3.5.4.3). Catalysed by guanine deaminase: J4859_05075.
4) Xanthine <=> Urate. Reaction R02103 (J4859_04840, xdhB, J4859_04850), as in step 7 of module M00958.

Thiamine biosynthesis, archaea, AIR (+ NAD+) => TMP/TPP (module M00896, partly present):
1) Glycine + NAD+ <=> ADP-5-ethyl-4-methylthiazole-2-carboxylate. Reaction R12026. No gene is listed for this step.
2) ADP-5-ethyl-4-methylthiazole-2-carboxylate <=> 2-(2-Carboxy-4-methylthiazol-5-yl)ethyl phosphate. Reaction R10711. No gene is listed for this step.
3) New starting compound: Aminoimidazole ribotide <=> 4-Amino-2-methyl-5-(phosphooxymethyl)pyrimidine. Aminoimidazole ribotide + S-Adenosyl-L-methionine <=> 4-Amino-2-methyl-5-(phosphooxymethyl)pyrimidine + 5'-Deoxyadenosine + L-Methionine + Formate + CO (R03472, EC 4.1.99.17). Catalysed by phosphomethylpyrimidine synthase: thiC (J4859_04405).
4) 4-Amino-2-methyl-5-(phosphooxymethyl)pyrimidine <=> 4-Amino-5-hydroxymethyl-2-methylpyrimidine diphosphate. Reaction R04509 (thiD), as in step 3 of module M00899.
5) 4-Amino-5-hydroxymethyl-2-methylpyrimidine diphosphate + 2-(2-Carboxy-4-methylthiazol-5-yl)ethyl phosphate <=> Thiamin monophosphate. 4-Amino-5-hydroxymethyl-2-methylpyrimidine diphosphate + 2-(2-Carboxy-4-methylthiazol-5-yl)ethyl phosphate <=> Thiamin monophosphate + Diphosphate + CO2 (R10712, EC 2.5.1.3). Catalysed by thiamine-phosphate pyrophosphorylase: thiE, J4859_06060.
6) Thiamin monophosphate <=> Thiamin diphosphate. Reaction R00617. No gene is listed for this step.

Serine biosynthesis, glycerate-3P => serine (module M00020, partly present):
1) 3-Phospho-D-glycerate <=> 3-Phosphonooxypyruvate. 3-Phospho-D-glycerate + NAD+ <=> 3-Phosphonooxypyruvate + NADH + H+ (R01513, EC 1.1.1.95). Catalysed by D-3-phosphoglycerate dehydrogenase / 2-oxoglutarate reductase: J4859_09860.
2) 3-Phosphonooxypyruvate <=> O-Phospho-L-serine. O-Phospho-L-serine + 2-Oxoglutarate <=> 3-Phosphonooxypyruvate + L-Glutamate (R04173, EC 2.6.1.52). Catalysed by phosphoserine aminotransferase: serC (J4859_09855).
3) O-Phospho-L-serine <=> L-Serine. Reaction R00582. No gene is listed for this step.

Glycogen degradation, glycogen => glucose-6P (module M00855, partly present):
1) Starch <=> D-Glucose 1-phosphate. Starch + Orthophosphate <=> Amylose + D-Glucose 1-phosphate (R02111, EC 2.4.1.1). Catalysed by glycogen phosphorylase: J4859_00585, glgP (J4859_08770); 4-alpha-glucanotransferase: malQ (J4859_08775).
2) D-Glucose 1-phosphate <=> D-Glucose 6-phosphate (R08639, EC 5.4.2.2). Catalysed by phosphoglucomutase: J4859_10250.

Further reactions:
Acetaldehyde <=> Acetyl-CoA. Acetaldehyde + CoA + NAD+ <=> Acetyl-CoA + NADH + H+ (R00228, EC 1.2.1.10). Catalysed by acetaldehyde dehydrogenase / alcohol dehydrogenase: adhE (J4859_07845).
Pyruvate <=> Phosphoenolpyruvate. ATP + Pyruvate + Orthophosphate <=> AMP + Phosphoenolpyruvate + Diphosphate (R00206, EC 2.7.9.1). Catalysed by pyruvate, orthophosphate dikinase: J4859_09440.
2-Oxoglutarate <=> L-Glutamate. L-Glutamate + NADP+ + H2O <=> 2-Oxoglutarate + Ammonia + NADPH + H+ (R00248, EC 1.4.1.13, 1.4.1.4). Catalysed by glutamate dehydrogenase (NADP+): gdhA (J4859_07615); glutamate synthase (NADPH) small chain: gltA (J4859_02400), J4859_14440.
D-Erythrose 4-phosphate + Glycerone phosphate <=> Sedoheptulose 1,7-bisphosphate. Sedoheptulose 1,7-bisphosphate <=> Glycerone phosphate + D-Erythrose 4-phosphate (R01829, EC 4.1.2.13). Catalysed by fructose-bisphosphate aldolase, class II: J4859_01900, J4859_02030, fba.
5'-Methylthioadenosine <=> 5-Methylthio-D-ribose. 5'-Methylthioadenosine + H2O <=> Adenine + 5-Methylthio-D-ribose (R01401, EC 3.2.2.9). Catalysed by adenosylhomocysteine nucleosidase: J4859_07035.
5-Methylthio-D-ribose <=> S-Methyl-5-thio-D-ribose 1-phosphate. ATP + 5-Methylthio-D-ribose <=> ADP + S-Methyl-5-thio-D-ribose 1-phosphate (R04143, EC 2.7.1.100). Catalysed by 5-methylthioribose kinase: mtnK (J4859_03975).
5'-Methylthioadenosine <=> S-Methyl-5-thio-D-ribose 1-phosphate. 5'-Methylthioadenosine + Orthophosphate <=> Adenine + S-Methyl-5-thio-D-ribose 1-phosphate (R01402, EC 2.4.2.28). Catalysed by purine-nucleoside/S-methyl-5'-thioadenosine phosphorylase / adenosine deaminase: J4859_06755.
S-Methyl-5-thio-D-ribose 1-phosphate <=> S-Methyl-5-thio-D-ribulose 1-phosphate (R04420, EC 5.3.1.23). Catalysed by methylthioribose-1-phosphate isomerase: mtnA (J4859_03980).
Sirohydrochlorin <=> Cobalt-sirohydrochlorin. Sirohydrochlorin + Cobalt ion <=> Cobalt-sirohydrochlorin + 2 H+ (R05807, EC 4.99.1.3). Catalysed by sirohydrochlorin cobaltochelatase: J4859_04360.
D-Glycerate <=> 2-Phospho-D-glycerate. D-Glycerate + ATP <=> 2-Phospho-D-glycerate + ADP (R08572, EC 2.7.1.165). Catalysed by glycerate 2-kinase: J4859_05405, J4859_14450.
alpha-D-Glucose 6-phosphate <=> beta-D-Glucose 6-phosphate (R02739, EC 5.3.1.9). Catalysed by glucose-6-phosphate isomerase: pgi.
2-Phosphoglycolate <=> Glycolate. 2-Phosphoglycolate + H2O <=> Glycolate + Orthophosphate (R01334, EC 3.1.3.18). Catalysed by phosphoglycolate phosphatase: J4859_10020, J4859_12120.
Uridine <=> alpha-D-Ribose 1-phosphate. Uridine + Orthophosphate <=> Uracil + alpha-D-Ribose 1-phosphate (R01876, EC 2.4.2.2). Catalysed by pyrimidine-nucleoside phosphorylase: J4859_04135.
Riboflavin <=> FMN. ATP + Riboflavin <=> ADP + FMN (R00549, EC 2.7.1.26). Catalysed by riboflavin kinase / FMN adenylyltransferase: ribF (J4859_08405).
FMN <=> FAD. ATP + FMN <=> Diphosphate + FAD (R00161, EC 2.7.7.2). Catalysed by riboflavin kinase / FMN adenylyltransferase: ribF.
Adenylyl-[sulfur-carrier protein] <=> Thiocarboxy-[sulfur-carrier protein]. [Enzyme]-S-sulfanylcysteine + Adenylyl-[sulfur-carrier protein] + Reduced acceptor <=> AMP + Thiocarboxy-[sulfur-carrier protein] + [Enzyme]-cysteine + Acceptor (R07461, EC 2.8.1.4). Catalysed by tRNA uracil 4-sulfurtransferase: thiI (J4859_08515).
beta-D-Glucuronoside <=> D-Glucuronate. H2O + beta-D-Glucuronoside <=> D-Glucuronate + Alcohol (R01478, EC 3.2.1.31). Catalysed by beta-glucuronidase: uidA (J4859_10810).
Xylitol <=> D-Xylulose. Xylitol + NAD+ <=> D-Xylulose + NADH + H+ (R01896, EC 1.1.1.14). Catalysed by L-iditol 2-dehydrogenase: J4859_02470.
N-Succinyl-2-L-amino-6-oxoheptanedioate <=> N-Succinyl-LL-2,6-diaminoheptanedioate. N-Succinyl-LL-2,6-diaminoheptanedioate + 2-Oxoglutarate <=> N-Succinyl-2-L-amino-6-oxoheptanedioate + L-Glutamate (R04475, EC 2.6.1.17). Catalysed by acetylornithine/N-succinyldiaminopimelate aminotransferase: J4859_09125.
(GlcA)2 (GlcNAc)1 (S)1 <=> (GlcA)1 (GlcNAc)1 (S)1. G13040 + H2O <=> G09660 + D-Glucuronate (R07818, EC 3.2.1.31). Catalysed by beta-glucuronidase: uidA.
(3S)-3-Hydroxyadipyl-CoA <=> 3-Oxoadipyl-CoA. (3S)-3-Hydroxyadipyl-CoA + NAD+ <=> 3-Oxoadipyl-CoA + NADH + H+ (R06941, EC 1.1.1.157). Catalysed by 3-hydroxybutyryl-CoA dehydrogenase: J4859_06945.
Oxaloacetate + Propanoyl-CoA <=> 2-Methylcitrate. 2-Methylcitrate + CoA <=> Propanoyl-CoA + Oxaloacetate + H2O (R00931, EC 2.3.3.5). Catalysed by 2-methylcitrate synthase: J4859_10285.
(Z)-But-2-ene-1,2,3-tricarboxylate <=> (2S,3R)-3-Hydroxybutane-1,2,3-tricarboxylate. (2S,3R)-3-Hydroxybutane-1,2,3-tricarboxylate <=> (Z)-But-2-ene-1,2,3-tricarboxylate + H2O (R04425, EC 4.2.1.99). Catalysed by aconitate hydratase A / 2-methylisocitrate dehydratase: acnA.
L-Leucine <=> 4-Methyl-2-oxopentanoate. L-Leucine + 2-Oxoglutarate <=> 4-Methyl-2-oxopentanoate + L-Glutamate (R01090, EC 2.6.1.42). Catalysed by branched-chain amino acid aminotransferase: J4859_12185.
D-Fructose 6-phosphate <=> D-Mannose 6-phosphate. D-Mannose 6-phosphate <=> D-Fructose 6-phosphate (R00772, EC 5.3.1.8). Catalysed by mannose-6-phosphate isomerase: J4859_12075.
Pyruvate <=> L-Alanine. L-Alanine + 2-Oxoglutarate <=> Pyruvate + L-Glutamate (R00258, EC 2.6.1.2). Catalysed by alanine-synthesizing transaminase: J4859_13075.
Indoleglycerol phosphate <=> Indole. Indoleglycerol phosphate <=> Indole + D-Glyceraldehyde 3-phosphate (R02340, EC 4.2.1.20). Catalysed by tryptophan synthase alpha chain: J4859_11410; tryptophan synthase beta chain: trpB.
5,10-Methylenetetrahydrofolate <=> 5-Methyltetrahydrofolate. 5-Methyltetrahydrofolate + NAD+ <=> 5,10-Methylenetetrahydrofolate + NADH + H+ (R07168, EC 1.5.1.54). Catalysed by methylenetetrahydrofolate reductase (NADH): J4859_10110.
2-Oxo-3-hydroxy-4-phosphobutanoate <=> O-Phospho-4-hydroxy-L-threonine. O-Phospho-4-hydroxy-L-threonine + 2-Oxoglutarate <=> 2-Oxo-3-hydroxy-4-phosphobutanoate + L-Glutamate (R05085, EC 2.6.1.52). Catalysed by phosphoserine aminotransferase: serC.
Thiamin monophosphate <=> Thiamine. Thiamin monophosphate + H2O <=> Thiamine + Orthophosphate (R02135, EC 3.1.3.100). Catalysed by ribosome biogenesis GTPase / thiamine phosphate phosphatase: rsgA (J4859_05750).
2-trans,6-trans-Farnesal <=> Farnesoic acid. 2-trans,6-trans-Farnesal + NAD+ + H2O <=> Farnesoic acid + NADH + H+ (R08146, EC 1.2.1.3). Catalysed by aldehyde dehydrogenase (NAD+): J4859_04185.
L-Threonine <=> 2-Oxobutanoate. L-Threonine <=> 2-Oxobutanoate + Ammonia (R00996, EC 4.3.1.19). Catalysed by threonine dehydratase: J4859_13225.
7,8-Dihydroneopterin 3'-triphosphate <=> 6-Pyruvoyltetrahydropterin. 7,8-Dihydroneopterin 3'-triphosphate <=> 6-Pyruvoyltetrahydropterin + Triphosphate (R04286, EC 4.2.3.12). Catalysed by 6-pyruvoyltetrahydropterin/6-carboxytetrahydropterin synthase: J4859_03160.
Eriodictyol <=> 3-Hydroxyphloretin. Eriodictyol + NADH + H+ <=> 3-Hydroxyphloretin + NAD+ (R13072). Catalysed by flavanone/flavanol-cleaving reductase: J4859_10740.
Naringenin <=> Phloretin. Naringenin + NADH + H+ <=> Phloretin + NAD+ (R13073). Catalysed by flavanone/flavanol-cleaving reductase: J4859_10740.
Ammonia <=> L-Glutamine. ATP + L-Glutamate + Ammonia <=> ADP + Orthophosphate + L-Glutamine (R00253, EC 6.3.1.2). Catalysed by glutamine synthetase: J4859_11970, J4859_12055.
(2R)-O-Phospho-3-sulfolactate <=> (2R)-3-Sulfolactate. (2R)-O-Phospho-3-sulfolactate + H2O <=> (2R)-3-Sulfolactate + Orthophosphate (R05789, EC 3.1.3.71). Catalysed by 2-phosphosulfolactate phosphatase: J4859_05615.
D-Glucuronate <=> D-Fructuronate (R01482, EC 5.3.1.12). Catalysed by glucuronate isomerase: uxaC.
(R)-Pantoate + beta-Alanine <=> Pantothenate. ATP + (R)-Pantoate + beta-Alanine <=> AMP + Diphosphate + Pantothenate (R02473, EC 6.3.2.1). Catalysed by pantoate ligase / CMP/dCMP kinase: J4859_09065.
Ascorbate <=> L-Ascorbate 6-phosphate. Protein N(pi)-phospho-L-histidine + Ascorbate <=> Protein histidine + L-Ascorbate 6-phosphate (R07671, EC 2.7.1.194). Catalysed by ascorbate PTS system EIIA or EIIAB component: J4859_02040, J4859_09725; ascorbate PTS system EIIB component: J4859_02045, J4859_09715; ascorbate PTS system EIIC component: J4859_02050, J4859_09720.
L-Ribulose 5-phosphate <=> D-Xylulose 5-phosphate (R05850, EC 5.1.3.4). Catalysed by L-ribulose-5-phosphate 4-epimerase: J4859_15820.
GTP <=> (8S)-3',8-Cyclo-7,8-dihydroguanosine 5'-triphosphate. GTP + S-Adenosyl-L-methionine + Reduced acceptor <=> (8S)-3',8-Cyclo-7,8-dihydroguanosine 5'-triphosphate + 5'-Deoxyadenosine + L-Methionine + Acceptor (R09394, EC 4.1.99.22). Catalysed by GTP 3',8-cyclase: moaA (J4859_05130).
Molybdopterin <=> Adenylated molybdopterin. ATP + Molybdopterin <=> Diphosphate + Adenylated molybdopterin (R09726, EC 2.7.7.75). Catalysed by molybdopterin adenylyltransferase: J4859_05150.
L-Serine <=> Pyruvate. L-Serine <=> Pyruvate + Ammonia (R00220, EC 4.3.1.19). Catalysed by threonine dehydratase: J4859_13225.
3-Aminopropanal <=> beta-Alanine. 3-Aminopropanal + NAD+ + H2O <=> beta-Alanine + NADH + H+ (R00904, EC 1.2.1.3). Catalysed by aldehyde dehydrogenase (NAD+): J4859_04185.
L-Glutamate + L-Cysteine <=> gamma-L-Glutamyl-L-cysteine. ATP + L-Glutamate + L-Cysteine <=> ADP + Orthophosphate + gamma-L-Glutamyl-L-cysteine (R00894, EC 6.3.2.2). Catalysed by glutamate---cysteine ligase: J4859_10490.
N4-Acetylaminobutanal <=> 4-Acetamidobutanoate. N4-Acetylaminobutanal + NAD+ + H2O <=> 4-Acetamidobutanoate + NADH + H+ (R05050, EC 1.2.1.3). Catalysed by aldehyde dehydrogenase (NAD+): J4859_04185.
D-arabino-Hex-3-ulose 6-phosphate <=> D-Fructose 6-phosphate (R05339, EC 5.3.1.27). Catalysed by 6-phospho-3-hexuloisomerase: J4859_05600, J4859_15580.
Sulfate <=> Adenylyl sulfate. ATP + Sulfate <=> Diphosphate + Adenylyl sulfate (R00529, EC 2.7.7.4). Catalysed by sulfate adenylyltransferase subunit 1: cysN (J4859_12660); sulfate adenylyltransferase subunit 2: cysD (J4859_12665).
Sulfite <=> Hydrogen sulfide. Hydrogen sulfide + 3 NADP+ + 3 H2O <=> Sulfite + 3 NADPH + 3 H+ (R00858, EC 1.8.1.2). Catalysed by anaerobic sulfite reductase subunit C: asrC (J4859_08935); anaerobic sulfite reductase subunit A: asrA (J4859_08945); anaerobic sulfite reductase subunit B: asrB (J4859_08940).
Adenylyl sulfate <=> Sulfite. AMP + Sulfite + FAD <=> Adenylyl sulfate + FADH2 (R08553, EC 1.8.99.2). Catalysed by adenylylsulfate reductase, subunit A: J4859_12675; adenylylsulfate reductase, subunit B: J4859_12670.
2,5-Dioxopentanoate <=> 2-Oxoglutarate. 2,5-Dioxopentanoate + NADP+ + H2O <=> 2-Oxoglutarate + NADPH + H+ (R00264, EC 1.2.1.3). Catalysed by aldehyde dehydrogenase (NAD+): J4859_04185.
(S)-1-Pyrroline-5-carboxylate <=> L-Proline. L-Proline + NAD+ <=> (S)-1-Pyrroline-5-carboxylate + NADH + H+ (R01248, EC 1.5.1.2). Catalysed by pyrroline-5-carboxylate reductase: proC.
Prephenate <=> Phenylpyruvate. Prephenate <=> Phenylpyruvate + H2O + CO2 (R01373, EC 4.2.1.51). Catalysed by chorismate mutase / prephenate dehydratase: J4859_09635.
Phenylpyruvate <=> L-Phenylalanine. L-Phenylalanine + 2-Oxoglutarate <=> Phenylpyruvate + L-Glutamate (R00694, EC 2.6.1.1, 2.6.1.9). Catalysed by histidinol-phosphate aminotransferase: hisC; aspartate aminotransferase: J4859_15050.
alpha-D-Glucose 6-phosphate <=> D-Glucose 1-phosphate. D-Glucose 1-phosphate <=> alpha-D-Glucose 6-phosphate (R00959, EC 5.4.2.2). Catalysed by phosphoglucomutase: J4859_10250.
Phosphatidate <=> CDP-diacylglycerol. CTP + Phosphatidate <=> Diphosphate + CDP-diacylglycerol (R01799, EC 2.7.7.41). Catalysed by phosphatidate cytidylyltransferase: J4859_09355.
L-Arogenate <=> L-Phenylalanine. L-Arogenate <=> L-Phenylalanine + H2O + CO2 (R00691, EC 4.2.1.51). Catalysed by chorismate mutase / prephenate dehydratase: J4859_09635.
UDP-alpha-D-galactose <=> UDP-alpha-D-galactofuranose (R00505, EC 5.4.99.9). Catalysed by UDP-galactopyranose mutase: glf (J4859_09830).
D-Ribose 5-phosphate <=> 5-Phospho-alpha-D-ribose 1-diphosphate. ATP + D-Ribose 5-phosphate <=> AMP + 5-Phospho-alpha-D-ribose 1-diphosphate (R01049, EC 2.7.6.1). Catalysed by ribose-phosphate pyrophosphokinase: J4859_02660.
D-Ribose 5-phosphate + D-Glyceraldehyde 3-phosphate + L-Glutamine <=> Pyridoxal phosphate. D-Ribose 5-phosphate + D-Glyceraldehyde 3-phosphate + L-Glutamine <=> Pyridoxal phosphate + L-Glutamate + 3 H2O + Orthophosphate (R10089, EC 4.3.3.6). Catalysed by pyridoxal 5'-phosphate synthase pdxS subunit: pdxS (J4859_07545); pyridoxal 5'-phosphate synthase pdxT subunit: pdxT (J4859_07540).
2-Oxoadipate <=> Glutaryl-CoA. 2-Oxoadipate + CoA + NAD+ <=> Glutaryl-CoA + CO2 + NADH + H+ (R01933, EC 1.2.1.-). Catalysed by dihydrolipoyl dehydrogenase: lpdA.
6-Deoxy-6-sulfo-D-fructose <=> 6-Deoxy-6-sulfo-D-fructose 1-phosphate. ATP + 6-Deoxy-6-sulfo-D-fructose <=> ADP + 6-Deoxy-6-sulfo-D-fructose 1-phosphate (R10970, EC 2.7.1.184). Catalysed by sulfofructose kinase: J4859_02035.
